Lipids in Prevotella disiens JCM 6334 ATCC 29426
Subsystem of EMBL GEMs Prevotella disiens JCM 6334 ATCC 29426, a genome-scale metabolic model of Prevotella disiens JCM 6334 ATCC 29426. It holds 3 reactions and 1 gene.
The model file names no subsystems; reactions are grouped by the subsystem or pathway that their identifiers have in BiGG, VMH, KEGG or MetaCyc, so a group may be only a fragment of its pathway.

reaction | equation | compartment | EC | gene rule | PMID
Acetyl CoA C acyltransferase  decanoyl CoA | Acetyl-CoA + Decanoyl CoA <-> 3-Oxododecanoyl-CoA + CoA | cytosol | 2.3.1.16 | - | -
Acyl CoA dehydrogenase  2 methylbutnoyl CoA | O2 + 2 2-Methylbutanoyl-CoA -> 2 H2O + 2 Trans-2-Methylbut-2-enoyl-CoA | cytosol | 1.3.99.2 | - | -
Acyl CoA dehydrogenase  decanoyl CoA | NAD+ + Decanoyl CoA <-> Trans-Dec-2-enoyl-CoA + H+ + NADH | cytosol | 1.1.1, 1.3.99.3 | DYI03_RS03065 [WP_021669192_1] | -